Fluorobenzoate degradation - Salmonella enterica subsp. enterica serovar Typhimurium ST4/74
KEGG pathway seb00364
Organism: Salmonella enterica subsp. enterica serovar Typhimurium ST4/74 (Prokaryotes > Bacteria > Enterobacteria > Salmonella)
Projected from a reference pathway through KEGG orthologs, so not all of it need apply to this organism.
Class: Metabolism > Xenobiotics biodegradation and metabolism

Reactions:
- 5-Fluoromuconolactone => 2-Maleylacetate. 5-Fluoromuconolactone + H2O <=> 2-Maleylacetate + Hydrofluoric acid (R08120, EC 3.1.1.45). Catalysed by carboxymethylenebutenolidase: dlhH (STM474_4146).
- 4-Fluoromuconolactone => 2-Maleylacetate. 4-Fluoromuconolactone + H2O <=> 2-Maleylacetate + Hydrofluoric acid (R08121, EC 3.1.1.45). Catalysed by carboxymethylenebutenolidase: dlhH.
